One subsystem of metaCyc (sthiele/pyasp), a genome-scale metabolic model of an organism or community that the file does not name: 3 reactions.
The model file names no subsystems; reactions are grouped by the subsystem or pathway that their identifiers have in BiGG, VMH, KEGG or MetaCyc, so a group may be only a fragment of its pathway.

1. (2E,6E)-farnesyl-diphosphate diphosphate-lyase (alpha-eudesmol-forming)
   (2E,6E)-farnesyl diphosphate: C15H25O7P2 + H2O: H2O <=> alpha-eudesmol: C15H26O + diphosphate: HO7P2  (CCO-CYTOSOL)

2. (2E,6E)-farnesyl-diphosphate diphosphate-lyase (beta-eudesmol-forming)
   (2E,6E)-farnesyl diphosphate: C15H25O7P2 + H2O: H2O <=> diphosphate: HO7P2 + beta-eudesmol: C15H26O  (CCO-CYTOSOL)

3. (2E,6E)-farnesyl-diphosphate diphosphate-lyase (10-epi-gamma-eudesmol-forming)
   (2E,6E)-farnesyl diphosphate: C15H25O7P2 + H2O: H2O <=> diphosphate: HO7P2 + gamma-eudesmol: C15H26O  (CCO-CYTOSOL)

Subsystem: eudesmol biosynthesis